A KEGG organism pathway
Organism: Alcaligenes sp. NLF5-7 (Prokaryotes > Bacteria > Betaproteobacteria > Alcaligenes)
Projected from a reference pathway through KEGG orthologs, so not all of it need apply to this organism.
Only part of this genome's gene assignments is listed here. (part 2 of 2)

## Further reactions
Acetaldehyde <=> Acetate. Acetaldehyde + NAD+ + H2O <=> Acetate + NADH + H+ (R00710, EC 1.2.1.3). Catalysed by aldehyde dehydrogenase (NAD+): MID00_03730.
Glycolate <=> Glyoxylate. Glycolate + Oxygen <=> Glyoxylate + Hydrogen peroxide (R00475, EC 1.1.3.15). Catalysed by glycolate dehydrogenase FAD-linked subunit: glcD (MID00_01290); glycolate dehydrogenase FAD-binding subunit: glcE (MID00_01285); glycolate dehydrogenase iron-sulfur subunit: glcF (MID00_01280).
Glycolate <=> Glyoxylate. Glycolate + Acceptor <=> Glyoxylate + Reduced acceptor (R00476, EC 1.1.99.14). Catalysed by glycolate dehydrogenase FAD-linked subunit: glcD; glycolate dehydrogenase FAD-binding subunit: glcE; glycolate dehydrogenase iron-sulfur subunit: glcF.
Fumarate + Acetoacetate <=> 4-Fumarylacetoacetate. Acetoacetate + Fumarate <=> 4-Fumarylacetoacetate + H2O (R01364, EC 3.7.1.2). Catalysed by fumarylacetoacetase: fahA (MID00_04400).
Pyruvate <=> Phosphoenolpyruvate. ATP + Pyruvate <=> ADP + Phosphoenolpyruvate (R00200, EC 2.7.1.40). Catalysed by pyruvate kinase: pyk (MID00_04520).
Pyruvate <=> Acetyl-CoA. Pyruvate + CoA + NAD+ <=> Acetyl-CoA + CO2 + NADH + H+ (R00209, EC 1.2.1.104). Catalysed by pyruvate dehydrogenase E1 component: aceE (MID00_17155); dihydrolipoyl dehydrogenase: MID00_02505, MID00_17115, lpdA (MID00_17165); pyruvate dehydrogenase E2 component (dihydrolipoyllysine-residue acetyltransferase): aceF (MID00_17160).
Pyruvate + Succinate semialdehyde <=> 2,4-Dihydroxyhept-2-enedioate. Succinate semialdehyde + Pyruvate <=> 2,4-Dihydroxyhept-2-enedioate (R01647, EC 4.1.2.52). Catalysed by 4-hydroxy-2-oxoheptanedioate aldolase: hpaI (MID00_10145).
4-Methylcatechol <=> 3-Methyl-cis,cis-hexadienedioate. 4-Methylcatechol + Oxygen <=> 3-Methyl-cis,cis-hexadienedioate (R05299, EC 1.13.11.1). Catalysed by catechol 1,2-dioxygenase: catA.
L-Glutamate <=> 2-Oxoglutarate. L-Glutamate + NAD+ + H2O <=> 2-Oxoglutarate + Ammonia + NADH + H+ (R00243, EC 1.4.1.3). Catalysed by glutamate dehydrogenase (NAD(P)+): MID00_06965.
2-Oxoglutarate <=> Succinyl-CoA. 2-Oxoglutarate + CoA + NAD+ <=> Succinyl-CoA + CO2 + NADH + H+ (R08549, EC 1.2.1.105). Catalysed by 2-oxoglutarate dehydrogenase E1 component: MID00_01845; dihydrolipoyl dehydrogenase: MID00_02505, MID00_17115, lpdA; 2-oxoglutarate dehydrogenase E2 component (dihydrolipoamide succinyltransferase): odhB (MID00_01840).
L-Glutamate <=> L-Glutamyl-tRNA(Glu). tRNA(Glu) + L-Glutamate + ATP <=> L-Glutamyl-tRNA(Glu) + Diphosphate + AMP (R05578, EC 6.1.1.17). Catalysed by glutamyl-tRNA synthetase: gltX (MID00_11160).
L-Glutamyl-tRNA(Glu) <=> (S)-4-Amino-5-oxopentanoate. L-Glutamyl-tRNA(Glu) + NADPH + H+ <=> (S)-4-Amino-5-oxopentanoate + tRNA(Glu) + NADP+ (R04109, EC 1.2.1.70). Catalysed by glutamyl-tRNA reductase: hemA (MID00_09985).
(S)-4-Amino-5-oxopentanoate <=> 5-Aminolevulinate. 5-Aminolevulinate <=> (S)-4-Amino-5-oxopentanoate (R02272, EC 5.4.3.8). Catalysed by glutamate-1-semialdehyde 2,1-aminomutase: hemL (MID00_11010).
5-Aminolevulinate <=> Porphobilinogen. 2 5-Aminolevulinate <=> Porphobilinogen + 2 H2O (R00036, EC 4.2.1.24). Catalysed by porphobilinogen synthase: hemB (MID00_08570).
Porphobilinogen <=> Hydroxymethylbilane. 4 Porphobilinogen + H2O <=> Hydroxymethylbilane + 4 Ammonia (R00084, EC 2.5.1.61). Catalysed by hydroxymethylbilane synthase: hemC (MID00_16185).
Uroporphyrinogen III <=> Precorrin 2. 2 S-Adenosyl-L-methionine + Uroporphyrinogen III <=> 2 S-Adenosyl-L-homocysteine + Precorrin 2 (R03194, EC 2.1.1.107). Catalysed by uroporphyrin-III C-methyltransferase: cobA (MID00_15935).
Isocitrate <=> Glyoxylate. Isocitrate <=> Succinate + Glyoxylate (R00479, EC 4.1.3.1). Catalysed by isocitrate/methylisocitrate lyase: aceA (MID00_15360).
3-Phospho-D-glycerate <=> 3-Phosphonooxypyruvate. 3-Phospho-D-glycerate + NAD+ <=> 3-Phosphonooxypyruvate + NADH + H+ (R01513, EC 1.1.1.95). Catalysed by D-3-phosphoglycerate dehydrogenase / 2-oxoglutarate reductase: serA (MID00_04170).
L-Serine <=> 5,10-Methylenetetrahydromethanopterin. L-Serine + 5,6,7,8-Tetrahydromethanopterin <=> 5,10-Methylenetetrahydromethanopterin + Glycine + H2O (R09099, EC 2.1.2.1). Catalysed by glycine hydroxymethyltransferase: MID00_12825.
2-Phospho-D-glycerate <=> 3-Phospho-D-glycerate (R01518, EC 5.4.2.11). Catalysed by 2,3-bisphosphoglycerate-dependent phosphoglycerate mutase: gpmA (MID00_10255).
alpha-D-Glucose 6-phosphate <=> beta-D-Fructose 6-phosphate (R02740, EC 5.3.1.9). Catalysed by glucose-6-phosphate isomerase: pgi.
Toluate <=> cis-1,2-Dihydroxy-4-methylcyclohexa-3,5-diene-1-carboxylate. Toluate + Oxygen + NADPH + H+ <=> cis-1,2-Dihydroxy-4-methylcyclohexa-3,5-diene-1-carboxylate + NADP+ (R05291, EC 1.14.12.-). Catalysed by benzoate/toluate 1,2-dioxygenase subunit beta: benB; benzoate/toluate 1,2-dioxygenase reductase component: benC.
cis-1,2-Dihydroxy-4-methylcyclohexa-3,5-diene-1-carboxylate <=> 4-Methylcatechol. cis-1,2-Dihydroxy-4-methylcyclohexa-3,5-diene-1-carboxylate + NADP+ <=> 4-Methylcatechol + CO2 + NADPH + H+ (R05293, EC 1.3.1.67). Catalysed by dihydroxycyclohexadiene carboxylate dehydrogenase: MID00_18825.
Homogentisate <=> 4-Maleylacetoacetate. Homogentisate + Oxygen <=> 4-Maleylacetoacetate (R02519, EC 1.13.11.5). Catalysed by homogentisate 1,2-dioxygenase: hmgA (MID00_04395).
4-Maleylacetoacetate <=> 4-Fumarylacetoacetate (R03181, EC 5.2.1.2). Catalysed by maleylacetoacetate isomerase: maiA (MID00_14640).
3,4-Dihydroxybenzoate <=> 4-Carboxy-2-hydroxymuconate semialdehyde. 3,4-Dihydroxybenzoate + Oxygen <=> 4-Carboxy-2-hydroxymuconate semialdehyde (R01632, EC 1.13.11.8). Catalysed by protocatechuate 4,5-dioxygenase, alpha chain: ligA (MID00_01265).
Formate <=> CO2. Formate + NAD+ <=> H+ + CO2 + NADH (R00519, EC 1.17.1.9). Catalysed by formate dehydrogenase major subunit: fdhF (MID00_04110), fdnG (MID00_09830).
4-Hydroxybenzoate <=> 3,4-Dihydroxybenzoate. 4-Hydroxybenzoate + Oxygen + NADPH + H+ <=> 3,4-Dihydroxybenzoate + NADP+ + H2O (R01298, EC 1.14.13.2). Catalysed by p-hydroxybenzoate 3-monooxygenase: pobA (MID00_01205).
Benzoate <=> (1R,6S)-1,6-Dihydroxycyclohexa-2,4-diene-1-carboxylate. Benzoate + NADPH + H+ + Oxygen <=> (1R,6S)-1,6-Dihydroxycyclohexa-2,4-diene-1-carboxylate + NADP+ (R05622, EC 1.14.12.10). Catalysed by benzoate/toluate 1,2-dioxygenase subunit beta: benB; benzoate/toluate 1,2-dioxygenase reductase component: benC.
2,3-Dihydroxytoluene <=> 2-Hydroxy-6-keto-2,4-heptadienoate. 2,3-Dihydroxytoluene + Oxygen <=> 2-Hydroxy-6-keto-2,4-heptadienoate (R04089, EC 1.13.11.2). Catalysed by catechol 2,3-dioxygenase: MID00_18190.
S-Formylglutathione <=> Formate. S-Formylglutathione + H2O <=> Formate + Glutathione (R00527, EC 3.1.2.12). Catalysed by S-formylglutathione hydrolase: fghA (MID00_08920).
4-Cresol <=> 4-Hydroxybenzaldehyde. 4-Cresol + 4 Oxidized azurin + H2O <=> 4-Hydroxybenzaldehyde + 4 Reduced azurin + 4 H+ (R02675, EC 1.17.9.1). Catalysed by 4-cresol dehydrogenase (hydroxylating) cytochrome subunit: MID00_01210.
Ectoine <=> 5-Hydroxyectoine. Ectoine + 2-Oxoglutarate + Oxygen <=> 5-Hydroxyectoine + Succinate + CO2 (R08050, EC 1.14.11.55). Catalysed by ectoine hydroxylase: thpD (MID00_14785).
2-Hydroxy-5-carboxymethylmuconate semialdehyde <=> 5-Carboxymethyl-2-hydroxymuconate. 2-Hydroxy-5-carboxymethylmuconate semialdehyde + NADP+ + H2O <=> 5-Carboxymethyl-2-hydroxymuconate + NADPH + H+ (R04419, EC 1.1.1.312). Catalysed by 2-hydroxy-4-carboxymuconate semialdehyde hemiacetal dehydrogenase: MID00_01275.
3-Hydroxypimeloyl-CoA <=> 3-Oxopimeloyl-CoA. 3-Hydroxypimeloyl-CoA + NAD+ <=> 3-Oxopimeloyl-CoA + NADH + H+ (R05305, EC 1.1.1.35). Catalysed by 3-hydroxyacyl-CoA dehydrogenase / enoyl-CoA hydratase / 3-hydroxybutyryl-CoA epimerase: MID00_08385.
5-Hydroxyisourate <=> 5-Hydroxy-2-oxo-4-ureido-2,5-dihydro-1H-imidazole-5-carboxylate. 5-Hydroxyisourate + H2O <=> 5-Hydroxy-2-oxo-4-ureido-2,5-dihydro-1H-imidazole-5-carboxylate (R06601, EC 3.5.2.17). Catalysed by 5-hydroxyisourate hydrolase: uraH (MID00_15510).
(S)-Allantoin <=> Allantoate. (S)-Allantoin + H2O <=> Allantoate (R02425, EC 3.5.2.5). Catalysed by allantoinase: MID00_06370; allantoinase: puuE (MID00_15520).
Ammonia <=> L-Glutamine. ATP + L-Glutamate + Ammonia <=> ADP + Orthophosphate + L-Glutamine (R00253, EC 6.3.1.2). Catalysed by glutamine synthetase: glnA (MID00_18140).
Acrylic acid <=> Acrylamide. Acrylic acid + Ammonia <=> Acrylamide + H2O (R05551, EC 3.5.1.4). Catalysed by amidase: MID00_07160, MID00_17295.
Sulfate <=> Adenylyl sulfate. ADP + Sulfate <=> Orthophosphate + Adenylyl sulfate (R00530, EC 2.7.7.5). Catalysed by sulfate adenylyltransferase (ADP) / ATP adenylyltransferase: MID00_06060.
3-Oxoadipate <=> 3-Oxoadipyl-CoA. Succinyl-CoA + 3-Oxoadipate <=> Succinate + 3-Oxoadipyl-CoA (R02990, EC 2.8.3.6). Catalysed by 3-oxoadipate CoA-transferase, alpha subunit: MID00_19110.
Thiosulfate <=> Tetrathionate. Tetrathionate + 2 e- <=> 2 Thiosulfate (R10150). Catalysed by tetrathionate reductase subunit C: nrfD (MID00_18255).
Parapyruvate <=> Pyruvate. Parapyruvate <=> 2 Pyruvate (R00008, EC 4.1.3.17). Catalysed by 4-hydroxy-4-methyl-2-oxoglutarate aldolase: ligK (MID00_01255).
D-Glucose 1-phosphate <=> UDP-glucose. UTP + D-Glucose 1-phosphate <=> Diphosphate + UDP-glucose (R00289, EC 2.7.7.9). Catalysed by UTP--glucose-1-phosphate uridylyltransferase: galU (MID00_06825).
4-Carboxy-4-hydroxy-2-oxoadipate <=> Pyruvate + Oxaloacetate. 4-Carboxy-4-hydroxy-2-oxoadipate <=> Oxaloacetate + Pyruvate (R00350, EC 4.1.3.17). Catalysed by 4-hydroxy-4-methyl-2-oxoglutarate aldolase: ligK.
O-Phospho-L-serine <=> L-Serine. O-Phospho-L-serine + H2O <=> L-Serine + Orthophosphate (R00582, EC 3.1.3.3). Catalysed by phosphoserine phosphatase: serB (MID00_14070).
(R)-Lactate <=> Pyruvate. (R)-Lactate + NAD+ <=> Pyruvate + NADH + H+ (R00704, EC 1.1.1.28). Catalysed by D-lactate dehydrogenase (quinone): dld (MID00_05560).
D-Fructose 1-phosphate <=> Glycerone phosphate. D-Fructose 1-phosphate <=> Glycerone phosphate + D-Glyceraldehyde (R02568, EC 4.1.2.13). Catalysed by fructose-bisphosphate aldolase, class II: fba.
Pyridoxamine <=> Pyridoxal. Pyridoxamine + H2O + Oxygen <=> Pyridoxal + Ammonia + Hydrogen peroxide (R01710, EC 1.4.3.5). Catalysed by pyridoxamine 5'-phosphate oxidase: pdxH (MID00_03650), pdxH (MID00_10625).
Pyridoxine <=> Pyridoxal. Pyridoxine + Oxygen <=> Pyridoxal + Hydrogen peroxide (R01711, EC 1.4.3.5). Catalysed by pyridoxamine 5'-phosphate oxidase: pdxH.
O-Phospho-L-homoserine <=> L-Threonine. O-Phospho-L-homoserine + H2O <=> L-Threonine + Orthophosphate (R01466, EC 4.2.3.1). Catalysed by threonine synthase: thrC (MID00_01500).
L-Rhamnonate <=> 2-Dehydro-3-deoxy-L-rhamnonate. L-Rhamnonate <=> 2-Dehydro-3-deoxy-L-rhamnonate + H2O (R03774, EC 4.2.1.90). Catalysed by L-rhamnonate dehydratase: MID00_05400.
N-Succinyl-LL-2,6-diaminoheptanedioate <=> LL-2,6-Diaminoheptanedioate. N-Succinyl-LL-2,6-diaminoheptanedioate + H2O <=> Succinate + LL-2,6-Diaminoheptanedioate (R02734, EC 3.5.1.18). Catalysed by succinyl-diaminopimelate desuccinylase: dapE (MID00_20055).
LL-2,6-Diaminoheptanedioate <=> meso-2,6-Diaminoheptanedioate (R02735, EC 5.1.1.7). Catalysed by diaminopimelate epimerase: dapF (MID00_05920).
meso-2,6-Diaminoheptanedioate <=> L-Lysine. meso-2,6-Diaminoheptanedioate <=> L-Lysine + CO2 (R00451, EC 4.1.1.20). Catalysed by diaminopimelate decarboxylase: lysA (MID00_08600).
L-Fuculose 1-phosphate <=> (S)-Lactaldehyde + Glycerone phosphate. L-Fuculose 1-phosphate <=> Glycerone phosphate + (S)-Lactaldehyde (R02262, EC 4.1.2.17). Catalysed by L-fuculose-phosphate aldolase: MID00_04650.
(2E)-5-Methylhexa-2,4-dienoyl-CoA <=> 3-Hydroxy-5-methylhex-4-enoyl-CoA. (2E)-5-Methylhexa-2,4-dienoyl-CoA + H2O <=> 3-Hydroxy-5-methylhex-4-enoyl-CoA (R08093, EC 4.2.1.17). Catalysed by 3-hydroxyacyl-CoA dehydrogenase / enoyl-CoA hydratase / 3-hydroxybutyryl-CoA epimerase: MID00_08385.
3-Hydroxy-5-methylhex-4-enoyl-CoA <=> 5-Methyl-3-oxo-4-hexenoyl-CoA. 3-Hydroxy-5-methylhex-4-enoyl-CoA + NAD+ <=> 5-Methyl-3-oxo-4-hexenoyl-CoA + NADH + H+ (R08094, EC 1.1.1.35). Catalysed by 3-hydroxyacyl-CoA dehydrogenase / enoyl-CoA hydratase / 3-hydroxybutyryl-CoA epimerase: MID00_08385.
O-Phospho-L-serine <=> 3-Phosphonooxypyruvate. O-Phospho-L-serine + 2-Oxoglutarate <=> 3-Phosphonooxypyruvate + L-Glutamate (R04173, EC 2.6.1.52). Catalysed by phosphoserine aminotransferase: serC (MID00_12820), serC (MID00_15150).
2,3,4,5-Tetrahydrodipicolinate <=> (2S,4S)-4-Hydroxy-2,3,4,5-tetrahydrodipicolinate. 2,3,4,5-Tetrahydrodipicolinate + NAD+ + H2O <=> (2S,4S)-4-Hydroxy-2,3,4,5-tetrahydrodipicolinate + NADH + H+ (R04198, EC 1.17.1.8). Catalysed by 4-hydroxy-tetrahydrodipicolinate reductase: dapB (MID00_13630).
2,3,4,5-Tetrahydrodipicolinate <=> (2S,4S)-4-Hydroxy-2,3,4,5-tetrahydrodipicolinate. 2,3,4,5-Tetrahydrodipicolinate + NADP+ + H2O <=> (2S,4S)-4-Hydroxy-2,3,4,5-tetrahydrodipicolinate + NADPH + H+ (R04199, EC 1.17.1.8). Catalysed by 4-hydroxy-tetrahydrodipicolinate reductase: dapB.
2-Hydroxy-2-hydropyrone-4,6-dicarboxylate <=> 2-Pyrone-4,6-dicarboxylate. 2-Hydroxy-2-hydropyrone-4,6-dicarboxylate + NAD+ <=> 2-Pyrone-4,6-dicarboxylate + NADH + H+ (R04278, EC 1.1.1.312). Catalysed by 2-hydroxy-4-carboxymuconate semialdehyde hemiacetal dehydrogenase: MID00_01275.
2-Hydroxy-2-hydropyrone-4,6-dicarboxylate <=> 2-Pyrone-4,6-dicarboxylate. 2-Hydroxy-2-hydropyrone-4,6-dicarboxylate + NADP+ <=> 2-Pyrone-4,6-dicarboxylate + NADPH + H+ (R04279, EC 1.1.1.312). Catalysed by 2-hydroxy-4-carboxymuconate semialdehyde hemiacetal dehydrogenase: MID00_01275.
2,3,4,5-Tetrahydrodipicolinate <=> N-Succinyl-2-L-amino-6-oxoheptanedioate. Succinyl-CoA + 2,3,4,5-Tetrahydrodipicolinate + H2O <=> CoA + N-Succinyl-2-L-amino-6-oxoheptanedioate (R04365, EC 2.3.1.117). Catalysed by 2,3,4,5-tetrahydropyridine-2,6-dicarboxylate N-succinyltransferase: dapD (MID00_20050).
4-Carboxy-4-hydroxy-2-oxoadipate <=> (1E,3E)-4-Hydroxybuta-1,3-diene-1,2,4-tricarboxylate. 4-Carboxy-4-hydroxy-2-oxoadipate <=> (1E)-4-Oxobut-1-ene-1,2,4-tricarboxylate + H2O (R04478, EC 4.2.1.83). Catalysed by 4-oxalmesaconate hydratase: MID00_01250.
(1E,3E)-4-Hydroxybuta-1,3-diene-1,2,4-tricarboxylate <=> (1E)-4-Oxobut-1-ene-1,2,4-tricarboxylate. (1E)-4-Oxobut-1-ene-1,2,4-tricarboxylate <=> (1E,3E)-4-Hydroxybuta-1,3-diene-1,2,4-tricarboxylate (R07839, EC 5.3.2.8). Catalysed by 4-oxalomesaconate tautomerase: MID00_01240.
3-Sulfocatechol <=> 2-Hydroxymuconate. 3-Sulfocatechol + Oxygen + H2O <=> 2-Hydroxymuconate + Sulfite (R07795, EC 1.13.11.2). Catalysed by catechol 2,3-dioxygenase: MID00_18190.
Chloroacetaldehyde <=> Chloroacetic acid. Chloroacetaldehyde + NAD+ + H2O <=> Chloroacetic acid + NADH + H+ (R05286, EC 1.2.1.3). Catalysed by aldehyde dehydrogenase (NAD+): MID00_03730.
trans-3-Chloroallyl aldehyde <=> trans-3-Chloroacrylic acid. trans-3-Chloroallyl aldehyde + H2O <=> trans-3-Chloroacrylic acid + 2 H+ (R05237, EC 1.2.1.3). Catalysed by aldehyde dehydrogenase (NAD+): MID00_03730.
cis-3-Chloroallyl aldehyde <=> cis-3-Chloroacrylic acid. cis-3-Chloroallyl aldehyde + H2O <=> cis-3-Chloroacrylic acid + 2 H+ (R05238, EC 1.2.1.3). Catalysed by aldehyde dehydrogenase (NAD+): MID00_03730.
3-Vinylcatechol <=> 2-Hydroxy-6-oxoocta-2,4,7-trienoate. 3-Vinylcatechol + Oxygen <=> 2-Hydroxy-6-oxoocta-2,4,7-trienoate (R05404, EC 1.13.11.2). Catalysed by catechol 2,3-dioxygenase: MID00_18190.
3-(2,3-Dihydroxyphenyl)propanoate <=> 2-Hydroxy-6-oxonona-2,4-diene-1,9-dioate. 3-(2,3-Dihydroxyphenyl)propanoate + Oxygen <=> 2-Hydroxy-6-oxonona-2,4-diene-1,9-dioate (R04376, EC 1.13.11.16). Catalysed by 2,3-dihydroxyphenylpropionate 1,2-dioxygenase: MID00_13015.
Phenylpropanoate <=> cis-3-(Carboxy-ethyl)-3,5-cyclo-hexadiene-1,2-diol. Phenylpropanoate + Oxygen + NADH + H+ <=> cis-3-(Carboxy-ethyl)-3,5-cyclo-hexadiene-1,2-diol + NAD+ (R06782, EC 1.14.12.19). Catalysed by 3-phenylpropionate/trans-cinnamate dioxygenase ferredoxin reductase component: MID00_11720; 3-phenylpropionate/trans-cinnamate dioxygenase ferredoxin component: MID00_13030.
cis-3-(Carboxy-ethyl)-3,5-cyclo-hexadiene-1,2-diol <=> 3-(2,3-Dihydroxyphenyl)propanoate. cis-3-(Carboxy-ethyl)-3,5-cyclo-hexadiene-1,2-diol + NAD+ <=> 3-(2,3-Dihydroxyphenyl)propanoate + NADH + H+ (R06784, EC 1.3.1.87). Catalysed by 2,3-dihydroxy-2,3-dihydrophenylpropionate dehydrogenase: hcaB.
4-Chlorocatechol <=> 3-Chloro-cis,cis-muconate. 4-Chlorocatechol + Oxygen <=> 3-Chloro-cis,cis-muconate (R04258, EC 1.13.11.1). Catalysed by catechol 1,2-dioxygenase: catA.
4-Chlorocatechol <=> 5-Chloro-2-hydroxymuconic semialdehyde. 4-Chlorocatechol + Oxygen <=> 5-Chloro-2-hydroxymuconic semialdehyde (R05406, EC 1.13.11.2). Catalysed by catechol 2,3-dioxygenase: MID00_18190.
2-Phenylacetamide <=> Phenylacetic acid. 2-Phenylacetamide + H2O <=> Phenylacetic acid + Ammonia (R02540, EC 3.5.1.4). Catalysed by amidase: MID00_07160, MID00_17295.
Phenylacetonitrile <=> Phenylacetic acid. Phenylacetonitrile + 2 H2O <=> Phenylacetic acid + Ammonia (R07855, EC 3.5.5.1). Catalysed by nitrilase: MID00_07745, MID00_09840.
Benzonitrile <=> Benzoate. Benzonitrile + 2 H2O <=> Benzoate + Ammonia (R05591, EC 3.5.5.1). Catalysed by nitrilase: MID00_07745, MID00_09840.
Benzamide <=> Benzoate. Benzamide + H2O <=> Benzoate + Ammonia (R05590, EC 3.5.1.4). Catalysed by amidase: MID00_07160, MID00_17295.
2-Fluorobenzoate <=> 2-Fluorocyclohexadiene-cis,cis-1,2-diol-1-carboxylate. 2-Fluorobenzoate + NADH + H+ + Oxygen <=> 2-Fluorocyclohexadiene-cis,cis-1,2-diol-1-carboxylate + NAD+ (R08100, EC 1.14.12.10). Catalysed by benzoate/toluate 1,2-dioxygenase subunit beta: benB; benzoate/toluate 1,2-dioxygenase reductase component: benC.
2-Fluorobenzoate <=> 6-Fluorocyclohexadiene-cis,cis-1,2-diol-1-carboxylate. 2-Fluorobenzoate + NADH + H+ + Oxygen <=> 6-Fluorocyclohexadiene-cis,cis-1,2-diol-1-carboxylate + NAD+ (R08101, EC 1.14.12.10). Catalysed by benzoate/toluate 1,2-dioxygenase subunit beta: benB; benzoate/toluate 1,2-dioxygenase reductase component: benC.
3-Fluorocatechol <=> 2-Fluoro-cis,cis-muconate. 3-Fluorocatechol + Oxygen <=> 2-Fluoro-cis,cis-muconate (R08114, EC 1.13.11.1). Catalysed by catechol 1,2-dioxygenase: catA.
4-Fluorocatechol <=> 3-Fluoro-cis,cis-muconate. 4-Fluorocatechol + Oxygen <=> 3-Fluoro-cis,cis-muconate (R08115, EC 1.13.11.1). Catalysed by catechol 1,2-dioxygenase: catA.
3-Fluorobenzoate <=> 3-Fluorocyclohexadiene-cis,cis-1,2-diol-1-carboxylate. 3-Fluorobenzoate + NADH + Oxygen + H+ <=> 3-Fluorocyclohexadiene-cis,cis-1,2-diol-1-carboxylate + NAD+ (R08108, EC 1.14.12.10). Catalysed by benzoate/toluate 1,2-dioxygenase subunit beta: benB; benzoate/toluate 1,2-dioxygenase reductase component: benC.
3-Fluorocyclohexadiene-cis,cis-1,2-diol-1-carboxylate <=> 3-Fluorocatechol. 3-Fluorocyclohexadiene-cis,cis-1,2-diol-1-carboxylate + NAD+ <=> 3-Fluorocatechol + NADH + CO2 + H+ (R08111, EC 1.3.1.25). Catalysed by dihydroxycyclohexadiene carboxylate dehydrogenase: MID00_18825.
3-Fluorobenzoate <=> 5-Fluorocyclohexadiene-cis,cis-1,2-diol-1-carboxylate. 3-Fluorobenzoate + NADH + H+ + Oxygen <=> 5-Fluorocyclohexadiene-cis,cis-1,2-diol-1-carboxylate + NAD+ (R08109, EC 1.14.12.10). Catalysed by benzoate/toluate 1,2-dioxygenase subunit beta: benB; benzoate/toluate 1,2-dioxygenase reductase component: benC.
5-Fluorocyclohexadiene-cis,cis-1,2-diol-1-carboxylate <=> 4-Fluorocatechol. 5-Fluorocyclohexadiene-cis,cis-1,2-diol-1-carboxylate + NAD+ <=> 4-Fluorocatechol + NADH + CO2 + H+ (R08112, EC 1.3.1.25). Catalysed by dihydroxycyclohexadiene carboxylate dehydrogenase: MID00_18825.
4-Fluorobenzoate <=> 4-Fluorocyclohexadiene-cis,cis-1,2-diol-1-carboxylate. 4-Fluorobenzoate + NADH + H+ + Oxygen <=> 4-Fluorocyclohexadiene-cis,cis-1,2-diol-1-carboxylate + NAD+ (R08110, EC 1.14.12.10). Catalysed by benzoate/toluate 1,2-dioxygenase subunit beta: benB; benzoate/toluate 1,2-dioxygenase reductase component: benC.
4-Fluorocyclohexadiene-cis,cis-1,2-diol-1-carboxylate <=> 4-Fluorocatechol. 4-Fluorocyclohexadiene-cis,cis-1,2-diol-1-carboxylate + NAD+ <=> 4-Fluorocatechol + NADH + CO2 + H+ (R08113, EC 1.3.1.25). Catalysed by dihydroxycyclohexadiene carboxylate dehydrogenase: MID00_18825.
Tetrachlorocatechol <=> Tetrachloro-cis,cis-muconate. Tetrachlorocatechol + Oxygen <=> Tetrachloro-cis,cis-muconate (R09134, EC 1.13.11.1). Catalysed by catechol 1,2-dioxygenase: catA.
3-O-Methylgallate <=> 2-Pyrone-4,6-dicarboxylate. 3-O-Methylgallate + Oxygen <=> 2-Pyrone-4,6-dicarboxylate + Methanol (R04280, EC 1.13.11.8). Catalysed by protocatechuate 4,5-dioxygenase, alpha chain: ligA.
Gallate <=> (1E)-4-Oxobut-1-ene-1,2,4-tricarboxylate. Gallate + Oxygen <=> (1E)-4-Oxobut-1-ene-1,2,4-tricarboxylate (R09565, EC 1.13.11.8). Catalysed by protocatechuate 4,5-dioxygenase, alpha chain: ligA.
3-O-Methylgallate <=> 4-Carboxy-2-hydroxy-6-methoxy-6-oxohexa-2,4-dienoate. 3-O-Methylgallate + Oxygen <=> 4-Carboxy-2-hydroxy-6-methoxy-6-oxohexa-2,4-dienoate (R09272, EC 1.13.11.8). Catalysed by protocatechuate 4,5-dioxygenase, alpha chain: ligA.
Methanesulfonic acid <=> Sulfite. Methanesulfonic acid + Reduced FMN + Oxygen <=> FMN + Sulfite + H2O + Formaldehyde (R10206, EC 1.14.14.34, 1.14.14.5). Catalysed by FMN reductase: msuE (MID00_07490); alkanesulfonate monooxygenase: ssuD (MID00_07495).
2,4-Dimethylphenol <=> 4-Hydroxy-3-methylbenzaldehyde. 2,4-Dimethylphenol + 4 Oxidized azurin + H2O <=> 4-Hydroxy-3-methylbenzaldehyde + 4 Reduced azurin + 4 H+ (R11194, EC 1.17.9.1). Catalysed by 4-cresol dehydrogenase (hydroxylating) cytochrome subunit: MID00_01210.

## Other genes on the map
prpB (MID00_01930): methylisocitrate lyase [K03417; EC 4.1.3.30]

This pathway is Microbial metabolism in diverse environments - Alcaligenes sp. NLF5-7.
KEGG pathway alcn01120

## Modules complete in this genome
Ectoine biosynthesis, aspartate => ectoine (M00033)
Pentose phosphate pathway, non-oxidative phase, fructose-6P => ribose-5P (M00007)
Trans-cinnamate degradation, trans-cinnamate => acetyl-CoA (M00545)
Benzoate degradation, benzoate => catechol / methylbenzoate => methylcatechol (M00551)
Catechol ortho-cleavage, catechol => 3-oxoadipate (M00568)
Phosphate acetyltransferase-acetate kinase pathway, acetyl-CoA => acetate (M00579)
